AGORA2 Ralstonia pickettii OR214: Tyrosine metabolism
Organism: Ralstonia pickettii OR214
12 reactions and 23 genes.

1. 3,4-dihydroxyphenylacetate 2,3-dioxygenase (DHPDO), EC 1.13.11.15
   (3,4-dihydroxyphenyl)acetate + O2 → 5-Carboxymethyl-2-hydroxymuconate semialdehyde + H+  (cytosol)
   Genes: OR214_RS24160

2. 4 carboxy 2 hydroxymuconate 6 semialdehyde dehydrogenase (4C2HM6SADH), EC 1.1.1.312
   5-Carboxymethyl-2-hydroxymuconate semialdehyde + H2O + NAD+ → 5-Carboxymethyl-2-hydroxymuconate + 2 H+ + NADH  (cytosol)
   Genes: OR214_RS24165

3. 5 carboxymethyl 2 hydroxymuconate delta isomerase (5CM2HMUDI), EC 5.3.3.10
   5-Carboxymethyl-2-hydroxymuconate ⇌ 5-Carboxy-2-oxohept-3-enedioate  (cytosol)
   Genes: OR214_RS15765 or OR214_RS24155

4. 5 carboxy 2 oxohept 3 enedioate decarboxylation (5C2O3EDDC), EC 4.1.1.68
   5-Carboxy-2-oxohept-3-enedioate + H+ → 2-Hydroxyhepta-2-4-dienedioate + CO2  (cytosol)
   Genes: OR214_RS24175 or OR214_RS24170

5. 2-hydroxyhepta-2,4-diene-1,7-dioate isomerase (HHDDI), EC 4.1.1.68
   2-Hydroxyhepta-2-4-dienedioate ⇌ 2-Oxohept-3-ene-1,7-dioate  (cytosol)
   Genes: OR214_RS24170 or OR214_RS24175

6. 2-oxo-hept-3-ene-1,7-dioate hydratase (OHEDH), EC 4.2.1.-
   2-Oxohept-3-ene-1,7-dioate + H2O → 2,4-Dihydroxyhept-2-enedioate  (cytosol)
   Genes: OR214_RS24150

7. 2,4-dihydroxyhept-2-ene-1,7-dioic acid aldolase (DHEDAA), EC 4.1.2.52
   2,4-Dihydroxyhept-2-enedioate → Pyruvate + Succinic semialdehyde  (cytosol)
   Genes: OR214_RS16820

8. Methylamine:(acceptor) oxidoreductase (deaminating) (MAOX2)
   Oxidized ferredoxin + H2O + methylammonium → formaldehyde + Reduced ferredoxin + Ammonium  (cytosol)

9. prephenate dehydrogenase (PPND), EC 1.3.1.12
   NAD+ + Prephenate → 3-(4-hydroxyphenyl)pyruvate + CO2 + NADH  (cytosol)
   Genes: OR214_RS08050

10. 4-Hydroxyphenylpyruvate:Oxygen Oxidoreductase (34HPPOR), EC 1.13.11.27
   3-(4-hydroxyphenyl)pyruvate + O2 → CO2 + homogentisate  (cytosol)
   Genes: OR214_RS07310 or OR214_RS03315 or OR214_RS03275

11. Tyrosine Transaminase (TYRTA), EC 2.6.1.1, 2.6.1.5, 2.6.1.57, 2.6.1.9
   2-Oxoglutarate + L-tyrosine ⇌ 3-(4-hydroxyphenyl)pyruvate + L-glutamate  (cytosol)
   Genes: (OR214_RS09625 or OR214_RS01415 or OR214_RS24890 or OR214_RS08990 or OR214_RS07685 or OR214_RS14145 or OR214_RS03455 or OR214_RS06225) or ((OR214_RS21535 or OR214_RS07400) and OR214_RS08055)

12. PrephenateNADP+ oxidoreductase(decarboxylating) (PPND2), EC 1.3.1.13
   NADP+ + Prephenate → 3-(4-hydroxyphenyl)pyruvate + CO2 + NADPH  (cytosol)
   Genes: OR214_RS08050